One subsystem of model_1 (rafaefarrukh/BSc_Thesis), a genome-scale metabolic model of an organism or community that the file does not name: 3 reactions and 2 genes.
The model file names no subsystems; reactions are grouped by the subsystem or pathway that their identifiers have in BiGG, VMH, KEGG or MetaCyc, so a group may be only a fragment of its pathway.

- 2 Reduced glutathione + Hydrogen peroxide → Oxidized glutathione + 2 H2O in the extracellular space. Glutathione peroxidase (EC 1.11.1.9), encoded by BHNFPM_00014. Rhea 16833, 16834; KEGG R00274; MetaNetX MNXR100446.
- 2 Reduced glutathione + Hydrogen peroxide → Oxidized glutathione + 2 H2O in the cytosol. Glutathione peridoxase (EC 1.11.1.9), encoded by BHNFPM_00014. Rhea 16833, 16834; KEGG R00274; MetaNetX MNXR100446.
- Reduced glutathione + H2O → Cys Gly + L-Glutamate in the cytosol. Glutathione hydralase (periplasmic) (EC 3.4.19.13), encoded by BHNFPM_03760. Rhea 28807, 28808; KEGG R00494; MetaNetX MNXR100136.

Subsystem: Glutathione metabolism